Pathway: Biosynthesis of cofactors - Variibacter gotjawalensis (part 2 of 2)
KEGG pathway vgo01240
Organism: Variibacter gotjawalensis (Prokaryotes > Bacteria > Alphaproteobacteria > Variibacter)
Derived from the reference map by orthology, which does not show that the pathway is active here.

## De novo pyrimidine biosynthesis, glutamine (+ PRPP) => UMP (module M00051, partly present)
1) L-Glutamine => Carbamoyl phosphate. 2 ATP + L-Glutamine + HCO3- + H2O <=> 2 ADP + Orthophosphate + L-Glutamate + Carbamoyl phosphate (R00575, EC 6.3.5.5). Catalysed by carbamoyl-phosphate synthase large subunit: carB (GJW-30_1_00797); carbamoyl-phosphate synthase small subunit: carA (GJW-30_1_00918).
2) Carbamoyl phosphate => N-Carbamoyl-L-aspartate. Carbamoyl phosphate + L-Aspartate <=> Orthophosphate + N-Carbamoyl-L-aspartate (R01397, EC 2.1.3.2). Catalysed by aspartate carbamoyltransferase catalytic subunit: pyrB (GJW-30_1_03301).
3) N-Carbamoyl-L-aspartate => (S)-Dihydroorotate. (S)-Dihydroorotate + H2O <=> N-Carbamoyl-L-aspartate (R01993, EC 3.5.2.3). Catalysed by dihydroorotase: pyrC_1 (GJW-30_1_00853), allB (GJW-30_1_02013), pyrC_2 (GJW-30_1_03302), lhyD (GJW-30_1_03999).
4) (S)-Dihydroorotate => Orotate. (S)-Dihydroorotate + Quinone <=> Orotate + Hydroquinone (R01868, EC 1.3.5.2). Catalysed by dihydroorotate dehydrogenase: pyrD (GJW-30_1_00932).
5) Orotate + 5-Phospho-alpha-D-ribose 1-diphosphate => Orotidine 5'-phosphate. Orotidine 5'-phosphate + Diphosphate <=> Orotate + 5-Phospho-alpha-D-ribose 1-diphosphate (R01870, EC 2.4.2.10). Catalysed by orotate phosphoribosyltransferase: pyrE (GJW-30_1_01670).
6) Orotidine 5'-phosphate => UMP. Orotidine 5'-phosphate <=> UMP + CO2 (R00965, EC 4.1.1.23). Catalysed by orotidine-5'-phosphate decarboxylase: pyrF (GJW-30_1_04318), GJW-30_1_04462.

## Siroheme biosynthesis, glutamyl-tRNA => siroheme (module M00846, partly present)
1) L-Glutamyl-tRNA(Glu) => (S)-4-Amino-5-oxopentanoate. Reaction R04109. No gene is listed for this step.
2) (S)-4-Amino-5-oxopentanoate => 5-Aminolevulinate. Reaction R02272. No gene is listed for this step.
3) 5-Aminolevulinate => Porphobilinogen. Reaction R00036 (hemB), as in step 4 of module M00121.
4) Porphobilinogen => Hydroxymethylbilane. Reaction R00084 (hemC), as in step 5 of module M00121.
5) Hydroxymethylbilane => Uroporphyrinogen III. Reaction R03165 (GJW-30_1_00046), as in step 6 of module M00121.
6) Uroporphyrinogen III => Precorrin 2. 2 S-Adenosyl-L-methionine + Uroporphyrinogen III <=> 2 S-Adenosyl-L-homocysteine + Precorrin 2 (R03194, EC 2.1.1.107). Catalysed by uroporphyrin-III C-methyltransferase / precorrin-2 dehydrogenase / sirohydrochlorin ferrochelatase: cysG_1 (GJW-30_1_00017), cysG_2 (GJW-30_1_00822).
7) Precorrin 2 => Sirohydrochlorin. Precorrin 2 + NAD+ <=> Sirohydrochlorin + NADH + H+ (R03947, EC 1.3.1.76). Catalysed by uroporphyrin-III C-methyltransferase / precorrin-2 dehydrogenase / sirohydrochlorin ferrochelatase: cysG_1, cysG_2.
8) Sirohydrochlorin => Siroheme. Siroheme + 2 H+ <=> Fe2+ + Sirohydrochlorin (R02864, EC 4.99.1.4). Catalysed by uroporphyrin-III C-methyltransferase / precorrin-2 dehydrogenase / sirohydrochlorin ferrochelatase: cysG_1, cysG_2.

## Thiamine biosynthesis, prokaryotes, AIR (+ DXP/glycine) => TMP/TPP (module M00895, partly present)
1) Sulfur-carrier protein => Adenylyl-[sulfur-carrier protein]. Reaction R07459. No gene is listed for this step.
2) Adenylyl-[sulfur-carrier protein] => Thiocarboxy-[sulfur-carrier protein]. Reaction R07461. No gene is listed for this step.
3) New starting compound: Glycine => Iminoglycine. Glycine + Oxygen <=> Iminoglycine + Hydrogen peroxide (R07463, EC 1.4.3.19). Catalysed by glycine oxidase: hcnC_2 (GJW-30_1_02853).
4) 1-Deoxy-D-xylulose 5-phosphate + Iminoglycine + Thiocarboxy-[sulfur-carrier protein] => 2-[(2R,5Z)-2-Carboxy-4-methylthiazol-5(2H)-ylidene]ethyl phosphate. 1-Deoxy-D-xylulose 5-phosphate + Iminoglycine + Thiocarboxy-[sulfur-carrier protein] <=> 2-[(2R,5Z)-2-Carboxy-4-methylthiazol-5(2H)-ylidene]ethyl phosphate + Sulfur-carrier protein + 2 H2O (R10247, EC 2.8.1.10). Catalysed by thiazole synthase: thiG (GJW-30_1_02855).
5) 2-[(2R,5Z)-2-Carboxy-4-methylthiazol-5(2H)-ylidene]ethyl phosphate => 2-(2-Carboxy-4-methylthiazol-5-yl)ethyl phosphate. Reaction R09977. No gene is listed for this step.
6) New starting compound: Aminoimidazole ribotide => 4-Amino-2-methyl-5-(phosphooxymethyl)pyrimidine. Aminoimidazole ribotide + S-Adenosyl-L-methionine <=> 4-Amino-2-methyl-5-(phosphooxymethyl)pyrimidine + 5'-Deoxyadenosine + L-Methionine + Formate + CO (R03472, EC 4.1.99.17). Catalysed by phosphomethylpyrimidine synthase: thiC (GJW-30_1_02431).
7) 4-Amino-2-methyl-5-(phosphooxymethyl)pyrimidine => 4-Amino-5-hydroxymethyl-2-methylpyrimidine diphosphate. ATP + 4-Amino-2-methyl-5-(phosphooxymethyl)pyrimidine <=> ADP + 4-Amino-5-hydroxymethyl-2-methylpyrimidine diphosphate (R04509, EC 2.7.4.7). Catalysed by hydroxymethylpyrimidine/phosphomethylpyrimidine kinase: thiD (GJW-30_1_02209).
8) 4-Amino-5-hydroxymethyl-2-methylpyrimidine diphosphate + 2-(2-Carboxy-4-methylthiazol-5-yl)ethyl phosphate => Thiamin monophosphate. 4-Amino-5-hydroxymethyl-2-methylpyrimidine diphosphate + 2-(2-Carboxy-4-methylthiazol-5-yl)ethyl phosphate <=> Thiamin monophosphate + Diphosphate + CO2 (R10712, EC 2.5.1.3). Catalysed by thiamine-phosphate pyrophosphorylase: thiE_1 (GJW-30_1_02208), GJW-30_1_02581, thiE_2 (GJW-30_1_02856).
9) Thiamin monophosphate => Thiamin diphosphate. ATP + Thiamin monophosphate <=> ADP + Thiamin diphosphate (R00617, EC 2.7.4.16). Catalysed by thiamine-monophosphate kinase: thiL (GJW-30_1_03115).

## Ubiquinone biosynthesis, prokaryotes, chorismate (+ polyprenyl-PP) => ubiquinol (module M00117, partly present)
1) Chorismate <=> 4-Hydroxybenzoate. Reaction R01302. No gene is listed for this step.
2) 4-Hydroxybenzoate + all-trans-Polyprenyl diphosphate => 4-Hydroxy-3-polyprenylbenzoate. all-trans-Polyprenyl diphosphate + 4-Hydroxybenzoate <=> 4-Hydroxy-3-polyprenylbenzoate + Diphosphate (R05000, EC 2.5.1.39). Catalysed by 4-hydroxybenzoate polyprenyltransferase: ubiA (GJW-30_1_00380).
3) 4-Hydroxy-3-polyprenylbenzoate => 2-Polyprenylphenol. Reaction R04985. No gene is listed for this step.
4) 2-Polyprenylphenol => 2-Polyprenyl-6-hydroxyphenol. Reaction R08768. No gene is listed for this step.
5) 2-Polyprenyl-6-hydroxyphenol => 2-Polyprenyl-6-methoxyphenol. 2-Polyprenyl-6-hydroxyphenol + S-Adenosyl-L-methionine <=> 2-Polyprenyl-6-methoxyphenol + S-Adenosyl-L-homocysteine (R08769, EC 2.1.1.222). Catalysed by 2-polyprenyl-6-hydroxyphenyl methylase / 3-demethylubiquinone-9 3-methyltransferase: ubiG (GJW-30_1_00396).
6) 2-Polyprenyl-6-methoxyphenol => 2-Methoxy-6-all-trans-polyprenyl-1,4-benzoquinol. 2-Polyprenyl-6-methoxyphenol + Oxygen <=> 2-Methoxy-6-all-trans-polyprenyl-1,4-benzoquinol + H2O (R12658, EC 1.14.13.-). Catalysed by 2-octaprenyl-6-methoxyphenol hydroxylase: ubiI_1 (GJW-30_1_00639), ubiH (GJW-30_1_03179).
7) 2-Methoxy-6-all-trans-polyprenyl-1,4-benzoquinol => 5-Methoxy-2-methyl-3-(all-trans-polyprenyl)benzene-1,4-diol. S-Adenosyl-L-methionine + 2-Methoxy-6-all-trans-polyprenyl-1,4-benzoquinol <=> S-Adenosyl-L-homocysteine + 5-Methoxy-2-methyl-3-(all-trans-polyprenyl)benzene-1,4-diol (R09737, EC 2.1.1.201). Catalysed by demethylmenaquinone methyltransferase / 2-methoxy-6-polyprenyl-1,4-benzoquinol methylase: ubiE_4 (GJW-30_1_04296).
8) 5-Methoxy-2-methyl-3-(all-trans-polyprenyl)benzene-1,4-diol => 3-Demethylubiquinol. Reaction R12067. No gene is listed for this step.
9) 3-Demethylubiquinol => Ubiquinol. S-Adenosyl-L-methionine + 3-Demethylubiquinol <=> S-Adenosyl-L-homocysteine + Ubiquinol (R12657, EC 2.1.1.64). Catalysed by 2-polyprenyl-6-hydroxyphenyl methylase / 3-demethylubiquinone-9 3-methyltransferase: ubiG.

## Pyridoxal phosphate biosynthesis, erythrose-4P => pyridoxal-P (module M00124, partly present)
1) D-Erythrose 4-phosphate <=> 4-Phospho-D-erythronate. Reaction R01825. No gene is listed for this step.
2) 4-Phospho-D-erythronate <=> 2-Oxo-3-hydroxy-4-phosphobutanoate. Reaction R04210. No gene is listed for this step.
3) 2-Oxo-3-hydroxy-4-phosphobutanoate <=> O-Phospho-4-hydroxy-L-threonine. O-Phospho-4-hydroxy-L-threonine + 2-Oxoglutarate <=> 2-Oxo-3-hydroxy-4-phosphobutanoate + L-Glutamate (R05085, EC 2.6.1.52). Catalysed by phosphoserine aminotransferase: serC (GJW-30_1_04205).
4) O-Phospho-4-hydroxy-L-threonine => 2-Amino-3-oxo-4-phosphonooxybutyrate. O-Phospho-4-hydroxy-L-threonine + NAD+ <=> 2-Amino-3-oxo-4-phosphonooxybutyrate + NADH + H+ (R05681, EC 1.1.1.262). Catalysed by 4-hydroxythreonine-4-phosphate dehydrogenase: pdxA (GJW-30_1_03513).
5) 2-Amino-3-oxo-4-phosphonooxybutyrate => 3-Amino-2-oxopropyl phosphate. 2-Amino-3-oxo-4-phosphonooxybutyrate <=> 3-Amino-2-oxopropyl phosphate + CO2 (R07406, EC 1.1.1.262). Catalysed by 4-hydroxythreonine-4-phosphate dehydrogenase: pdxA.
6) 3-Amino-2-oxopropyl phosphate => Pyridoxine phosphate. 3-Amino-2-oxopropyl phosphate + 1-Deoxy-D-xylulose 5-phosphate <=> Pyridoxine phosphate + Orthophosphate + 2 H2O (R05838, EC 2.6.99.2). Catalysed by pyridoxine 5-phosphate synthase: pdxJ (GJW-30_1_03279).
7) Pyridoxine phosphate => Pyridoxal phosphate. Pyridoxine phosphate + Oxygen <=> Hydrogen peroxide + Pyridoxal phosphate (R00278, EC 1.4.3.5). Catalysed by pyridoxamine 5'-phosphate oxidase: pdxH (GJW-30_1_04150).

## NAD biosynthesis, aspartate => quinolinate => NAD (module M00115, partly present)
1) L-Aspartate => Iminoaspartate. L-Aspartate + NAD+ <=> Iminoaspartate + NADH + H+ (R07410, EC 1.4.1.21). Catalysed by aspartate dehydrogenase: nadX (GJW-30_1_01281). Alternatively: L-Aspartate + NADP+ <=> Iminoaspartate + NADPH + H+ (R07407, EC 1.4.1.21). Catalysed by aspartate dehydrogenase: nadX.
2) Iminoaspartate => Quinolinate. Reaction R04292. No gene is listed for this step.
3) Quinolinate => Nicotinate D-ribonucleotide. Reaction R03348. No gene is listed for this step.
4) Nicotinate D-ribonucleotide => Deamino-NAD+. ATP + Nicotinate D-ribonucleotide <=> Diphosphate + Deamino-NAD+ (R03005, EC 2.7.7.18). Catalysed by nicotinate-nucleotide adenylyltransferase: nadD (GJW-30_1_01185).
5) Deamino-NAD+ => NAD+. ATP + Deamino-NAD+ + Ammonia <=> AMP + Diphosphate + NAD+ (R00189, EC 6.3.1.5). Catalysed by NAD+ synthase: nadE_1 (GJW-30_1_00993), nadE_2 (GJW-30_1_03699).

## Further reactions
- Hydrogenobyrinate a,c diamide => Cob(II)yrinate a,c diamide. Hydrogenobyrinate a,c diamide + Cobalt ion + ATP + H2O <=> Cob(II)yrinate a,c diamide + Orthophosphate + ADP + H+ (R05227, EC 6.6.1.2). Catalysed by cobaltochelatase CobS: cobS (GJW-30_1_02365).
- Demethylmenaquinol => Menaquinol. Demethylmenaquinol + S-Adenosyl-L-methionine <=> Menaquinol + S-Adenosyl-L-homocysteine (R09736, EC 2.1.1.163). Catalysed by demethylmenaquinone methyltransferase / 2-methoxy-6-polyprenyl-1,4-benzoquinol methylase: ubiE_4.
- Cob(II)yrinate a,c diamide => Adenosyl cobyrinate a,c diamide. 2 ATP + 2 Cob(II)yrinate a,c diamide + [Reduced NADPH---hemoprotein reductase] <=> 2 Triphosphate + 2 Adenosyl cobyrinate a,c diamide + [Oxidized NADPH---hemoprotein reductase] (R12184, EC 2.5.1.17). Catalysed by cob(I)alamin adenosyltransferase: GJW-30_1_00513.
- N1-(5-Phospho-alpha-D-ribosyl)-5,6-dimethylbenzimidazole => alpha-Ribazole. N1-(5-Phospho-alpha-D-ribosyl)-5,6-dimethylbenzimidazole + H2O <=> alpha-Ribazole + Orthophosphate (R04594, EC 3.1.3.73). Catalysed by alpha-ribazole phosphatase: pspB (GJW-30_1_02902).
- Coproporphyrin III => Fe-coproporphyrin III. Fe-coproporphyrin III + 2 H+ <=> Coproporphyrin III + Fe2+ (R11329, EC 4.99.1.9). Catalysed by protoporphyrin/coproporphyrin ferrochelatase: hemH.
- L-Formylkynurenine => L-Kynurenine. L-Formylkynurenine + H2O <=> Formate + L-Kynurenine (R01959, EC 3.5.1.9). Catalysed by arylformamidase: GJW-30_1_03998.
- Glycine => 5-Aminolevulinate. Succinyl-CoA + Glycine <=> 5-Aminolevulinate + CoA + CO2 (R00830, EC 2.3.1.37). Catalysed by 5-aminolevulinate synthase: hemA (GJW-30_1_00395).
- D-Glucose 1-phosphate => UDP-glucose. UTP + D-Glucose 1-phosphate <=> Diphosphate + UDP-glucose (R00289, EC 2.7.7.9). Catalysed by UTP--glucose-1-phosphate uridylyltransferase: gtaB (GJW-30_1_02516).
- L-Gulonate => L-Gulono-1,4-lactone. L-Gulono-1,4-lactone + H2O <=> L-Gulonate (R02933, EC 3.1.1.17). Catalysed by gluconolactonase: gnl_1 (GJW-30_1_00851), gnl_2 (GJW-30_1_03851), GJW-30_1_04186.
- 3-Aminopropanal => beta-Alanine. 3-Aminopropanal + NAD+ + H2O <=> beta-Alanine + NADH + H+ (R00904, EC 1.2.1.3). Catalysed by aldehyde dehydrogenase (NAD+): betB (GJW-30_1_00170), ald (GJW-30_1_00311).
- Phylloquinone => Phylloquinol. Phylloquinone + NADH + H+ <=> Phylloquinol + NAD+ (R03816, EC 1.6.5.2). Catalysed by NAD(P)H dehydrogenase (quinone): pnpB (GJW-30_1_02271).
- Heme => Heme O. Heme + H2O + trans,trans-Farnesyl diphosphate <=> Heme O + Diphosphate (R07411, EC 2.5.1.141). Catalysed by heme o synthase: ctaB (GJW-30_1_01299).
- Heme O => Heme A. Heme O + H2O + 2 Acceptor <=> Heme A + 2 Reduced acceptor (R07412, EC 1.17.99.9). Catalysed by heme a synthase: ctaA (GJW-30_1_03069).
- GTP => 7,8-Dihydroneopterin 3'-triphosphate. GTP + H2O <=> 7,8-Dihydroneopterin 3'-triphosphate + Formate (R00424, EC 3.5.4.16). Catalysed by GTP cyclohydrolase IA: folE.
- 7,8-Dihydroneopterin 3'-triphosphate => 6-Pyruvoyltetrahydropterin. 7,8-Dihydroneopterin 3'-triphosphate <=> 6-Pyruvoyltetrahydropterin + Triphosphate (R04286, EC 4.2.3.12). Catalysed by 6-pyruvoyltetrahydropterin/6-carboxytetrahydropterin synthase: queD (GJW-30_1_02582).
- 4-Methyl-5-(2-phosphooxyethyl)thiazole + 4-Amino-5-hydroxymethyl-2-methylpyrimidine diphosphate => Thiamin monophosphate. 4-Amino-5-hydroxymethyl-2-methylpyrimidine diphosphate + 4-Methyl-5-(2-phosphooxyethyl)thiazole <=> Diphosphate + Thiamin monophosphate (R03223, EC 2.5.1.3). Catalysed by thiamine-phosphate pyrophosphorylase: thiE_1, GJW-30_1_02581, thiE_2.
- Menaquinone => Menaquinol. Menaquinone + H+ + NADH <=> Menaquinol + NAD+ (R02964, EC 1.6.5.2). Catalysed by NAD(P)H dehydrogenase (quinone): pnpB.
- NAD+ => NADP+. ATP + NAD+ <=> ADP + NADP+ (R00104, EC 2.7.1.23). Catalysed by NAD+ kinase: ppnK (GJW-30_1_02734).
- 6-Hydroxymethyl-7,8-dihydropterin diphosphate => N-[(7,8-Dihydropterin-6-yl)methyl]-4-(beta-D-ribofuranosyl)aniline 5'-phosphate. 6-Hydroxymethyl-7,8-dihydropterin diphosphate + 4-(beta-D-Ribofuranosyl)aniline 5'-phosphate <=> N-[(7,8-Dihydropterin-6-yl)methyl]-4-(beta-D-ribofuranosyl)aniline 5'-phosphate + Diphosphate (R10339, EC 2.5.1.105). Catalysed by 7,8-dihydropterin-6-yl-methyl-4-(beta-D-ribofuranosyl)aminobenzene 5'-phosphate synthase: GJW-30_1_01478.
- Dihydrofolate <=> Folate. Dihydrofolate + NAD+ <=> Folate + NADH + H+ (R02235, EC 1.5.1.3). Catalysed by dihydrofolate reductase: dhfrIII.
- Folate => Tetrahydrofolate. Tetrahydrofolate + 2 NAD+ <=> Folate + 2 NADH + 2 H+ (R00937, EC 1.5.1.3). Catalysed by dihydrofolate reductase: dhfrIII.
- Tetrahydrofolate <=> THF-L-glutamate. ATP + Tetrahydrofolate + L-Glutamate <=> ADP + Orthophosphate + THF-L-glutamate (R00942, EC 6.3.2.17). Catalysed by dihydrofolate synthase / folylpolyglutamate synthase: fgs.
- Folate => Tetrahydrofolate. Tetrahydrofolate + 2 NADP+ <=> Folate + 2 NADPH + 2 H+ (R00940, EC 1.5.1.3). Catalysed by dihydrofolate reductase: dhfrIII.
- Dihydrofolate <=> Folate. Dihydrofolate + NADP+ <=> Folate + NADPH + H+ (R02236, EC 1.5.1.3). Catalysed by dihydrofolate reductase: dhfrIII.
- Thiamine => 5-(2-Hydroxyethyl)-4-methylthiazole + 4-Amino-5-hydroxymethyl-2-methylpyrimidine. Thiamine + H2O <=> 4-Amino-5-hydroxymethyl-2-methylpyrimidine + 5-(2-Hydroxyethyl)-4-methylthiazole + H+ (R02133, EC 3.5.99.2). Catalysed by thiaminase (transcriptional activator TenA): tenA (GJW-30_1_01663).
- 4-Amino-5-hydroxymethyl-2-methylpyrimidine => 4-Amino-2-methyl-5-(phosphooxymethyl)pyrimidine. ATP + 4-Amino-5-hydroxymethyl-2-methylpyrimidine <=> ADP + 4-Amino-2-methyl-5-(phosphooxymethyl)pyrimidine (R03471, EC 2.7.1.49). Catalysed by hydroxymethylpyrimidine/phosphomethylpyrimidine kinase: thiD.
- Enzyme N6-(dihydrolipoyl)lysine <=> Enzyme N6-(lipoyl)lysine. Enzyme N6-(dihydrolipoyl)lysine + NAD+ <=> Enzyme N6-(lipoyl)lysine + NADH + H+ (R07618, EC 1.8.1.4). Catalysed by dihydrolipoyl dehydrogenase: lpd3 (GJW-30_1_01217), lpd (GJW-30_1_02985).
- Pyridoxal <=> Pyridoxal phosphate. ATP + Pyridoxal <=> ADP + Pyridoxal phosphate (R00174, EC 2.7.1.35). Catalysed by pyridoxine kinase: pdxY (GJW-30_1_01906).
- L-Methionine => S-Adenosyl-L-methionine. Orthophosphate + Diphosphate + S-Adenosyl-L-methionine <=> ATP + L-Methionine + H2O (R00177, EC 2.5.1.6). Catalysed by S-adenosylmethionine synthetase: metK (GJW-30_1_00555).
- Nicotinamide => Nicotinate. Nicotinamide + H2O <=> Nicotinate + Ammonia (R01268, EC 3.5.1.19). Catalysed by nicotinamidase/pyrazinamidase: GJW-30_1_04325.
- Nicotinate => Nicotinate D-ribonucleotide. Nicotinate D-ribonucleotide + Diphosphate + ADP + Orthophosphate <=> Nicotinate + 5-Phospho-alpha-D-ribose 1-diphosphate + ATP + H2O + H+ (R01724, EC 6.3.4.21). Catalysed by nicotinate phosphoribosyltransferase: pncB (GJW-30_1_00443).
- Cob(I)alamin => Cobamide coenzyme. ATP + Cob(I)alamin <=> Triphosphate + Cobamide coenzyme (R01492, EC 2.5.1.17). Catalysed by cob(I)alamin adenosyltransferase: GJW-30_1_00513.
- Pyridoxine <=> Pyridoxine phosphate. ATP + Pyridoxine <=> ADP + Pyridoxine phosphate (R01909, EC 2.7.1.35). Catalysed by pyridoxine kinase: pdxY.
- 3-(4-Hydroxyphenyl)pyruvate => Homogentisate. 3-(4-Hydroxyphenyl)pyruvate + Oxygen <=> Homogentisate + CO2 (R02521, EC 1.13.11.27). Catalysed by 4-hydroxyphenylpyruvate dioxygenase: hpd (GJW-30_1_00406).
- L-Cysteine => [Enzyme]-S-sulfanylcysteine. [Enzyme]-cysteine + L-Cysteine <=> [Enzyme]-S-sulfanylcysteine + L-Alanine (R07460, EC 2.8.1.7). Catalysed by cysteine desulfurase: nifS (GJW-30_1_03399).
- 7,8-Dihydrobiopterin => Tetrahydrobiopterin. Tetrahydrobiopterin + NADP+ <=> 7,8-Dihydrobiopterin + NADPH + H+ (R11765, EC 1.5.1.3). Catalysed by dihydrofolate reductase: dhfrIII.
- THF-polyglutamate <=> THF-polyglutamate. ATP + THF-polyglutamate(n) + L-Glutamate <=> ADP + Orthophosphate + THF-polyglutamate(n+1) (R04241, EC 6.3.2.17). Catalysed by dihydrofolate synthase / folylpolyglutamate synthase: fgs.

## Modules complete in this genome
- Tetrahydrofolate biosynthesis, GTP => THF (M00126)
- Adenine ribonucleotide biosynthesis, IMP => ADP,ATP (M00049)
- Pyrimidine ribonucleotide biosynthesis, UMP => UDP/UTP,CDP/CTP (M00052)
- C1-unit interconversion, prokaryotes (M00140)
- Glutathione biosynthesis, glutamate => glutathione (M00118)
- Pantothenate biosynthesis, valine/L-aspartate => pantothenate (M00119)
- Coenzyme A biosynthesis, pantothenate => CoA (M00120)
- Lipoic acid biosynthesis, plants and bacteria, octanoyl-ACP => dihydrolipoyl-E2/H (M00881)
- Molybdenum cofactor biosynthesis, GTP => molybdenum cofactor (M00880)
